Pathway: Valine, leucine and isoleucine biosynthesis - Nostoc sp. PCC 7120
KEGG pathway ana00290
Organism: Nostoc sp. PCC 7120 (Prokaryotes > Bacteria > Cyanobacteriota > Nostoc)
The steps and any description are KEGG's general ones. This genome's genes are matched to them by orthology.
Class: Metabolism > Amino acid metabolism

## Leucine biosynthesis, 2-oxoisovalerate => 2-oxoisocaproate (module M00432, complete in this genome)
(1) 3-Methyl-2-oxobutanoic acid + Acetyl-CoA => alpha-Isopropylmalate. alpha-Isopropylmalate + CoA <=> Acetyl-CoA + 3-Methyl-2-oxobutanoic acid + H2O (R01213, EC 2.3.3.13). Catalysed by 2-isopropylmalate synthase: leuA (alr3522), leuA (alr4840).
(2) alpha-Isopropylmalate <=> (2R,3S)-3-Isopropylmalate. alpha-Isopropylmalate <=> 2-Isopropylmaleate + H2O (R03968, EC 4.2.1.33). Catalysed by 3-isopropylmalate/(R)-2-methylmalate dehydratase large subunit: leuC (all1417); 3-isopropylmalate/(R)-2-methylmalate dehydratase small subunit: leuD (all1416). Then: (2R,3S)-3-Isopropylmalate <=> 2-Isopropylmaleate + H2O (R04001, EC 4.2.1.33). Catalysed by 3-isopropylmalate/(R)-2-methylmalate dehydratase large subunit: leuC; 3-isopropylmalate/(R)-2-methylmalate dehydratase small subunit: leuD.
(3) (2R,3S)-3-Isopropylmalate => 4-Methyl-2-oxopentanoate. (2R,3S)-3-Isopropylmalate + NAD+ <=> (2S)-2-Isopropyl-3-oxosuccinate + NADH + H+ (R04426, EC 1.1.1.85). Catalysed by 3-isopropylmalate dehydrogenase: leuB (alr1313). Then: 4-Methyl-2-oxopentanoate + CO2 <=> (2S)-2-Isopropyl-3-oxosuccinate (R01652). Non-enzymatic.

## Valine/isoleucine biosynthesis, pyruvate => valine / 2-oxobutanoate => isoleucine (module M00019, partly present)
(1) Pyruvate => (S)-2-Acetolactate. (S)-2-Acetolactate + CO2 <=> 2 Pyruvate (R00226, EC 2.2.1.6). Catalysed by acetolactate synthase I/II/III large subunit: ilvB (all3555), ilvG (all4613); acetolactate synthase I/III small subunit: ilvN (alr4627).
(2) (S)-2-Acetolactate <=> 3-Hydroxy-3-methyl-2-oxobutanoic acid (R05071, EC 1.1.1.86). Catalysed by ketol-acid reductoisomerase: all2315.
(3) 3-Hydroxy-3-methyl-2-oxobutanoic acid <=> (R)-2,3-Dihydroxy-3-methylbutanoate. (R)-2,3-Dihydroxy-3-methylbutanoate + NADP+ <=> 3-Hydroxy-3-methyl-2-oxobutanoic acid + NADPH + H+ (R04440, EC 1.1.1.86). Catalysed by ketol-acid reductoisomerase: all2315.
- Alternative to steps 2-3: (S)-2-Acetolactate => (R)-2,3-Dihydroxy-3-methylbutanoate. (R)-2,3-Dihydroxy-3-methylbutanoate + NADP+ <=> (S)-2-Acetolactate + NADPH + H+ (R04439, EC 1.1.1.86). Catalysed by ketol-acid reductoisomerase: all2315.
(4) (R)-2,3-Dihydroxy-3-methylbutanoate => 3-Methyl-2-oxobutanoic acid. (R)-2,3-Dihydroxy-3-methylbutanoate <=> 3-Methyl-2-oxobutanoic acid + H2O (R04441, EC 4.2.1.9). Catalysed by dihydroxy-acid dehydratase: alr2771.
(5) 3-Methyl-2-oxobutanoic acid => L-Valine. Reaction R01214. No gene is listed for this step.
(6) New starting compound: 2-Oxobutanoate => (S)-2-Aceto-2-hydroxybutanoate. Pyruvate + 2-Oxobutanoate <=> (S)-2-Aceto-2-hydroxybutanoate + CO2 (R08648, EC 2.2.1.6). Catalysed by acetolactate synthase I/II/III large subunit: ilvB, ilvG; acetolactate synthase I/III small subunit: ilvN.
(7) (S)-2-Aceto-2-hydroxybutanoate <=> (R)-3-Hydroxy-3-methyl-2-oxopentanoate (R05069, EC 1.1.1.86). Catalysed by ketol-acid reductoisomerase: all2315.
(8) (R)-3-Hydroxy-3-methyl-2-oxopentanoate <=> (R)-2,3-Dihydroxy-3-methylpentanoate. (R)-2,3-Dihydroxy-3-methylpentanoate + NADP+ <=> (R)-3-Hydroxy-3-methyl-2-oxopentanoate + NADPH + H+ (R05068, EC 1.1.1.86). Catalysed by ketol-acid reductoisomerase: all2315.
(9) (R)-2,3-Dihydroxy-3-methylpentanoate => (S)-3-Methyl-2-oxopentanoic acid. (R)-2,3-Dihydroxy-3-methylpentanoate <=> (S)-3-Methyl-2-oxopentanoic acid + H2O (R05070, EC 4.2.1.9). Catalysed by dihydroxy-acid dehydratase: alr2771.
(10) (S)-3-Methyl-2-oxopentanoic acid => L-Isoleucine. Reaction R02199. No gene is listed for this step.

## Isoleucine biosynthesis, pyruvate => 2-oxobutanoate (module M00535, partly present)
(1) Pyruvate => (R)-2-Methylmalate. Reaction R07399. No gene is listed for this step.
(2) (R)-2-Methylmalate => 2-Methylmaleate. (R)-2-Methylmalate <=> 2-Methylmaleate + H2O (R03896, EC 4.2.1.35). Catalysed by 3-isopropylmalate/(R)-2-methylmalate dehydratase large subunit: leuC; 3-isopropylmalate/(R)-2-methylmalate dehydratase small subunit: leuD.
(3) 2-Methylmaleate => D-erythro-3-Methylmalate. 2-Methylmaleate + H2O <=> D-erythro-3-Methylmalate (R03898, EC 4.2.1.35). Catalysed by 3-isopropylmalate/(R)-2-methylmalate dehydratase large subunit: leuC; 3-isopropylmalate/(R)-2-methylmalate dehydratase small subunit: leuD.
(4) D-erythro-3-Methylmalate => 2-Oxobutanoate. 2-Oxobutanoate + CO2 + NADH + H+ <=> D-erythro-3-Methylmalate + NAD+ (R00994, EC 1.1.1.85). Catalysed by 3-isopropylmalate dehydrogenase: leuB.

## Further reactions
- L-Threonine => 2-Oxobutanoate. L-Threonine <=> 2-Oxobutanoate + Ammonia (R00996, EC 4.3.1.19). Catalysed by threonine dehydratase: all0262, alr4232.
- 3-Methyl-2-oxobutanoic acid <=> L-Valine. L-Valine + Pyruvate <=> 3-Methyl-2-oxobutanoic acid + L-Alanine (R01215, EC 2.6.1.66). Catalysed by valine--pyruvate aminotransferase: alr2811.
- 3-Methyl-2-oxobutanoic acid => L-Valine. L-Valine + H2O + NAD+ <=> 3-Methyl-2-oxobutanoic acid + Ammonia + NADH + H+ (R01434, EC 1.4.1.9). Catalysed by leucine dehydrogenase: all0426.
- (S)-3-Methyl-2-oxopentanoic acid => L-Isoleucine. L-Isoleucine + NAD+ + H2O <=> (S)-3-Methyl-2-oxopentanoic acid + Ammonia + NADH + H+ (R02196, EC 1.4.1.9). Catalysed by leucine dehydrogenase: all0426.
- L-Leucine <=> 4-Methyl-2-oxopentanoate. L-Leucine + H2O + NAD+ <=> 4-Methyl-2-oxopentanoate + Ammonia + NADH + H+ (R01088, EC 1.4.1.9). Catalysed by leucine dehydrogenase: all0426.

## Modules complete in this genome
- Leucine biosynthesis, 2-oxoisovalerate => 2-oxoisocaproate (M00432)
